Pathway: Efferocytosis - Vibrio sp. NTOU-M3
KEGG pathway vio04148
Organism: Vibrio sp. NTOU-M3 (Prokaryotes > Bacteria > other Gammaproteobacteria > Vibrio)
Derived from the reference map by orthology, which does not show that the pathway is active here.
Only part of this genome's gene assignments is listed here.
Class: Cellular Processes > Transport and catabolism

Genes:
  petA (AB2S62_11800): (GenBank) ubiquinol-cytochrome c reductase iron-sulfur subunit [K00411; EC 7.1.1.8]
